One subsystem of AGORA2 Mycoplasma hominis ATCC 23114, a genome-scale metabolic model of Mycoplasma hominis ATCC 23114, version 2.01: 4 reactions.
Reactions are grouped by the subsystem they have in other AGORA2 strains.

1. L-leucine:NAD+ oxidoreductase(deaminating), EC 1.4.1.9
   H2O + L-leucine + NAD+ <-> 4-methyl-2-oxopentanoate + H+ + NADH + Ammonium  (cytoplasm)

2. 2-oxoisovalerate dehydrogenase (acylating; 4-methyl-2-oxopentaoate), EC 1.2.1.25
   4-methyl-2-oxopentanoate + CoA + NAD+ <-> CO2 + Isovaleryl-CoA + NADH  (cytoplasm)

3. ile-L[c]:nad[c]+ oxidoreductase(deaminating), EC 1.4.1.9
   H2O + L-isoleucine + NAD+ <-> 3-methyl-2-oxopentanoate + H+ + NADH + Ammonium  (cytoplasm)

4. 2-oxoisovalerate dehydrogenase (acylating; 3-methyl-2-oxopentanoate), EC 1.2.1.25
   3-methyl-2-oxopentanoate + CoA + NAD+ -> 2-methylbutanoyl-CoA(4-) + CO2 + NADH  (cytoplasm)

Subsystem: Valine, leucine, and isoleucine metabolism